# Cardiolipin Biosynthesis CL(20:4(5Z,8Z,11Z,14Z)/22:5(4Z,7Z,10Z,13Z,16Z)/22:5(4Z,7Z,10Z,13Z,16Z)/22:5(4Z,7Z,10Z,13Z,16Z)) (SMP0079946, PW080962)

Organism: Bos taurus
Category: Metabolite Pathway / Metabolic
Propagated by homology from SMP0029749

## Description
Cardiolipin (CL) is an important component of the inner mitochondrial membrane where it constitutes about 20% of the total lipid composition. It is essential for the optimal function of numerous enzymes that are involved in mitochondrial energy metabolism. (Wikipedia) Cardiolipin biosynthesis occurs mainly in the mitochondria, but there also exists an alternative synthesis route for CDP-diacylglycerol that takes place in the endoplasmic reticulum. This second route may supplement this pathway. All membrane-localized enzymes are coloured dark green in the image. First, dihydroxyacetone phosphate (or glycerone phosphate) from glycolysis is used by the cytosolic enzyme glycerol-3-phosphate dehydrogenase [NAD(+)] to synthesize sn-glycerol 3-phosphate. Second, the mitochondrial outer membrane enzyme glycerol-3-phosphate acyltransferase esterifies an acyl-group to the sn-1 position of sn-glycerol 3-phosphate to form 1-acyl-sn-glycerol 3-phosphate (lysophosphatidic acid or LPA). Third, the enzyme 1-acyl-sn-glycerol-3-phosphate acyltransferase converts LPA into phosphatidic acid (PA or 1,2-diacyl-sn-glycerol 3-phosphate) by esterifying an acyl-group to the sn-2 position of the glycerol backbone. PA is then transferred to the inner mitochondrial membrane to continue cardiolipin synthesis. Fourth, magnesium-dependent phosphatidate cytidylyltransferase catalyzes the conversion of PA into CDP-diacylglycerol. Fifth, CDP-diacylglycerol--glycerol-3-phosphate 3-phosphatidyltransferase synthesizes phosphatidylglycerophosphate (PGP). Sixth, phosphatidylglycerophosphatase and protein-tyrosine phosphatase dephosphorylates PGP to form phosphatidylglycerol (PG). Last, cardiolipin synthase catalyzes the synthesis of cardiolipin by transferring a phosphatidyl group from a second CDP-diacylglycerol to PG. It requires a divalent metal cation cofactor.

## Reactions
1. NADH + Dihydroxyacetone phosphate + Hydrogen Ion => NAD + Glycerol 3-phosphate; catalysed by Glycerol-3-phosphate dehydrogenase [NAD(+)], cytoplasmic (GPD1)
2. Arachidonyl-CoA + Glycerol 3-phosphate => Coenzyme A + LPA(20:4(5Z,8Z,11Z,14Z)/0:0); catalysed by Dihydroxyacetone phosphate acyltransferase (GNPAT)
3. Osbondoyl-CoA + LPA(20:4(5Z,8Z,11Z,14Z)/0:0) => Coenzyme A + PA(20:4(5Z,8Z,11Z,14Z)/22:5(4Z,7Z,10Z,13Z,16Z)); catalysed by 1-acyl-sn-glycerol-3-phosphate acyltransferase delta (AGPAT4)
4. Transport: PA(20:4(5Z,8Z,11Z,14Z)/22:5(4Z,7Z,10Z,13Z,16Z)) [Mitochondrial Outer Membrane] => PA(20:4(5Z,8Z,11Z,14Z)/22:5(4Z,7Z,10Z,13Z,16Z)) [Mitochondrial Inner Membrane]
5. Cytidine triphosphate + PA(20:4(5Z,8Z,11Z,14Z)/22:5(4Z,7Z,10Z,13Z,16Z)) => Pyrophosphate + CDP-DG(20:4(5Z,8Z,11Z,14Z)/22:5(4Z,7Z,10Z,13Z,16Z)); catalysed by Phosphatidate cytidylyltransferase 2 (CDS2); EC 2.7.7.41
6. Glycerol 3-phosphate + CDP-DG(20:4(5Z,8Z,11Z,14Z)/22:5(4Z,7Z,10Z,13Z,16Z)) => Cytidine monophosphate + PGP(20:4(5Z,8Z,11Z,14Z)/22:5(4Z,7Z,10Z,13Z,16Z)); catalysed by CDP-diacylglycerol--glycerol-3-phosphate 3-phosphatidyltransferase, mitochondrial (PGS1); EC 2.7.8.5
7. Water + PGP(20:4(5Z,8Z,11Z,14Z)/22:5(4Z,7Z,10Z,13Z,16Z)) => PG(20:4(5Z,8Z,11Z,14Z)/22:5(4Z,7Z,10Z,13Z,16Z)) + Phosphate; catalysed by Protein tyrosine phosphatase, mitochondrial 1 (PTPMT1)
8. PG(20:4(5Z,8Z,11Z,14Z)/22:5(4Z,7Z,10Z,13Z,16Z)) + CDP-DG(22:5(4Z,7Z,10Z,13Z,16Z)/22:5(4Z,7Z,10Z,13Z,16Z)) => Cytidine monophosphate + CL(20:4(5Z,8Z,11Z,14Z)/22:5(4Z,7Z,10Z,13Z,16Z)/22:5(4Z,7Z,10Z,13Z,16Z)/22:5(4Z,7Z,10Z,13Z,16Z)); catalysed by CRLS1 protein (CRLS1)

## Linked pathways
Glycolysis via Dihydroxyacetone phosphate

## Proteins
Glycerol-3-phosphate dehydrogenase [NAD(+)], cytoplasmic (GPD1, Q5EA88); Phosphatidate cytidylyltransferase 2 (CDS2, A0JNC1); Dihydroxyacetone phosphate acyltransferase (GNPAT, A4IF87); CDP-diacylglycerol--glycerol-3-phosphate 3-phosphatidyltransferase, mitochondrial (PGS1, Q2KJ28); CRLS1 protein (CRLS1, A5PJS7); Protein tyrosine phosphatase, mitochondrial 1 (PTPMT1, Q2NKZ7); 1-acyl-sn-glycerol-3-phosphate acyltransferase delta (AGPAT4, Q5E9R2)

## Metabolites
Arachidonyl-CoA; CDP-DG(20:4(5Z,8Z,11Z,14Z)/22:5(4Z,7Z,10Z,13Z,16Z)); CDP-DG(22:5(4Z,7Z,10Z,13Z,16Z)/22:5(4Z,7Z,10Z,13Z,16Z)); CL(20:4(5Z,8Z,11Z,14Z)/22:5(4Z,7Z,10Z,13Z,16Z)/22:5(4Z,7Z,10Z,13Z,16Z)/22:5(4Z,7Z,10Z,13Z,16Z)); Coenzyme A; Cytidine monophosphate; Cytidine triphosphate; Dihydroxyacetone phosphate; Glycerol 3-phosphate; Hydrogen Ion; LPA(20:4(5Z,8Z,11Z,14Z)/0:0); NAD; NADH; Osbondoyl-CoA; PA(20:4(5Z,8Z,11Z,14Z)/22:5(4Z,7Z,10Z,13Z,16Z)); PG(20:4(5Z,8Z,11Z,14Z)/22:5(4Z,7Z,10Z,13Z,16Z)); PGP(20:4(5Z,8Z,11Z,14Z)/22:5(4Z,7Z,10Z,13Z,16Z)); Phosphate; Pyrophosphate; Water

## References
PMID 22409430, PMID 16305752, PMID 19393038